# Cardiolipin Biosynthesis CL(16:0/16:0/i-17:0/21:0) (SMP0301559)

Organism: Mus musculus
Category: Metabolite Pathway / Metabolic

## Summary
Cardiolipin (CL) is an important component of the inner mitochondrial membrane where it constitutes about 20% of the total lipid composition. It is essential for the optimal function of numerous enzymes that are involved in mitochondrial energy metabolism (Wikipedia). Cardiolipin biosynthesis occurs mainly in the mitochondria, but there also exists an alternative synthesis route for CDP-diacylglycerol that takes place in the endoplasmic reticulum. This second route may supplement this pathway. All membrane-localized enzymes are coloured dark green in the image. First, dihydroxyacetone phosphate (or glycerone phosphate) from glycolysis is used by the cytosolic enzyme glycerol-3-phosphate dehydrogenase [NAD(+)] to synthesize sn-glycerol 3-phosphate. Second, the mitochondrial outer membrane enzyme glycerol-3-phosphate acyltransferase esterifies an acyl-group to the sn-1 position of sn-glycerol 3-phosphate to form 1-acyl-sn-glycerol 3-phosphate (lysophosphatidic acid or LPA). Third, the enzyme 1-acyl-sn-glycerol-3-phosphate acyltransferase converts LPA into phosphatidic acid (PA or 1,2-diacyl-sn-glycerol 3-phosphate) by esterifying an acyl-group to the sn-2 position of the glycerol backbone. PA is then transferred to the inner mitochondrial membrane to continue cardiolipin synthesis. Fourth, magnesium-dependent phosphatidate cytidylyltransferase catalyzes the conversion of PA into CDP-diacylglycerol. Fifth, CDP-diacylglycerol--glycerol-3-phosphate 3-phosphatidyltransferase synthesizes phosphatidylglycerophosphate (PGP). Sixth, phosphatidylglycerophosphatase and protein-tyrosine phosphatase dephosphorylates PGP to form phosphatidylglycerol (PG). Last, cardiolipin synthase catalyzes the synthesis of cardiolipin by transferring a phosphatidyl group from a second CDP-diacylglycerol to PG. It requires a divalent metal cation cofactor.

## References
PMID 3027100, PMID 3755721, PMID 3015943, PMID 1721057, PMID 16682971, PMID 16141072